A KEGG organism pathway
Organism: Staphylococcus aureus subsp. aureus MW2 (CA-MRSA) (Prokaryotes > Bacteria > Bacilli > Staphylococcus)
Projected from a reference pathway through KEGG orthologs, so not all of it need apply to this organism.

Reactions:
Xylitol <=> D-Xylulose. Xylitol + NAD+ <=> D-Xylulose + NADH + H+ (R01896, EC 1.1.1.14). Catalysed by L-iditol 2-dehydrogenase: MW0224, ORFID:MW0226 (MW0226).
D-Glucose 1-phosphate => UDP-glucose. UTP + D-Glucose 1-phosphate <=> Diphosphate + UDP-glucose (R00289, EC 2.7.7.9). Catalysed by UTP--glucose-1-phosphate uridylyltransferase: gtaB (MW2419).
D-Ribulose 5-phosphate <=> D-Xylulose 5-phosphate (R01529, EC 5.1.3.1). Catalysed by ribulose-phosphate 3-epimerase: cfxE (MW1105).
D-Ribitol 5-phosphate <=> D-Ribulose 5-phosphate. D-Ribitol 5-phosphate + NADP+ <=> D-Ribulose 5-phosphate + NADPH + H+ (R01525, EC 1.1.1.405). Catalysed by ribitol-5-phosphate 2-dehydrogenase (NADP+): ORFID:MW0228 (MW0228), ORFID:MW0232 (MW0232).
D-Ribulose <=> D-Ribulose 5-phosphate. ATP + D-Ribulose <=> ADP + D-Ribulose 5-phosphate (R01526, EC 2.7.1.16). Catalysed by L-ribulokinase: araB (MW0507).
L-Ribulose <=> L-Ribulose 5-phosphate. ATP + L-Ribulose <=> ADP + L-Ribulose 5-phosphate (R02439, EC 2.7.1.16). Catalysed by L-ribulokinase: araB.
D-Ribitol 5-phosphate <=> CDP-ribitol. CTP + D-Ribitol 5-phosphate <=> Diphosphate + CDP-ribitol (R02921, EC 2.7.7.40). Catalysed by D-ribitol-5-phosphate cytidylyltransferase: ORFID:MW0227 (MW0227), MW0231.

This pathway is Pentose and glucuronate interconversions - Staphylococcus aureus subsp. aureus MW2 (CA-MRSA).
KEGG pathway sam00040
Class: Metabolism > Carbohydrate metabolism
